Organism: Saccharomyces cerevisiae S288C
Source: YMDB

Proteins:
Probable 1-acyl-sn-glycerol-3-phosphate acyltransferase (SLC1, YDL052C, P33333); Glycerol-3-phosphate O-acyltransferase 1 (GPT1, YBL011W, P32784); Glycerol-3-phosphate O-acyltransferase 2 (GPT2, YKR067W, P36148); Lysophospholipid acyltransferase (ALE1, YOR175C, Q08548); CDP-diacylglycerol--glycerol-3-phosphate 3-phosphatidyltransferase (PGS1, YCL004W, P25578); Phosphatidate cytidylyltransferase (CDS1, YBR029C, P38221); Cardiolipin synthase (CRD1, YDL142C, Q07560); Lipase 5 (TGL5, YOR081C, Q12043); Lipase 4 (TGL4, YKR089C, P36165); Phosphatidylglycerophosphatase GEP4, mitochondrial (GEP4, YHR100C, P38812); Taz1p (N1NWI7); Cld1p (N1P9W4); Mitochondrial distribution and morphology protein 35 (MDM35, YKL053C-A, O60200); Mitochondrial distribution and morphology protein 10 (MDM10, YAL010C, P18409); Maintenance of mitochondrial morphology protein 1 (MMM1, YLL006W, P41800); Mitochondrial distribution and morphology protein 34 (MDM34, YGL219C, P53083); Phosphatidate cytidylyltransferase, mitochondrial (TAM41, YGR046W, P53230); Protein UPS1, mitochondrial (UPS1, YLR193C, Q05776); Lysophosphatidic acid:oleoyl-CoA acyltransferase 1 (LOA1, YPR139C, Q06508); Mitochondrial distribution and morphology protein 12 (MDM12, YOL009C, Q92328)

Metabolites:
Coenzyme A; Glycerol 3-phosphate; Pyrophosphate; LPA(16:0/0:0); Cytidine triphosphate; Palmityl-CoA; Dihydroxyacetone phosphate; Cytidine monophosphate; NADPH; NADP; hexadec-2-enoyl-CoA; palmitoyl-CoA; hydron; water; phosphate; PA(16:0/16:1(9Z)); CL(14:0/15:1(11Z)/15:1(9Z)/18:1(11Z)); 1-MLCL(0:0/16:0/16:0/16:0); 2-MLCL(16:0/16:0/16:0/0:0); CDP-DG(14:0/15:1(11Z)); CDP-DG(15:1(9Z)/18:1(11Z)); PA(14:0/15:1(11Z)); PGP(16:0/16:0); PG(16:0/16:0); Glycerone phosphate

Reactions of these enzymes among the pathway's metabolites:
1. PA(14:0/15:1(11Z)) + Hydrogen Ion + Cytidine triphosphate => Pyrophosphate + CDP-DG(14:0/15:1(11Z)); enzyme: Phosphatidate cytidylyltransferase (CDS1), Phosphatidate cytidylyltransferase, mitochondrial (TAM41)
2. CDP-DG(14:0/15:1(11Z)) + Glycerol 3-phosphate => PGP(16:0/16:0) + Hydrogen Ion + Cytidine monophosphate; enzyme: CDP-diacylglycerol--glycerol-3-phosphate 3-phosphatidyltransferase (PGS1)
3. PGP(16:0/16:0) + water => phosphate + PG(16:0/16:0); enzyme: Phosphatidylglycerophosphatase GEP4, mitochondrial (GEP4)
4. PG(16:0/16:0) + CDP-DG(15:1(9Z)/18:1(11Z)) => Cytidine monophosphate + Hydrogen Ion + CL(14:0/15:1(11Z)/15:1(9Z)/18:1(11Z)); enzyme: Cardiolipin synthase (CRD1)
5. CL(14:0/15:1(11Z)/15:1(9Z)/18:1(11Z)) => 1-MLCL(0:0/16:0/16:0/16:0); enzyme: Cld1p (N1P9W4)
6. 2-MLCL(16:0/16:0/16:0/0:0) => CL(14:0/15:1(11Z)/15:1(9Z)/18:1(11Z)); enzyme: Taz1p (N1NWI7)

Pathway: Cardiolipin Biosynthesis CL(14:0/15:1(11Z)/15:1(9Z)/18:1(11Z)) (PW008806)